Valine, leucine and isoleucine biosynthesis - Cobetia sp. UIB-001
KEGG pathway cobu00290
Organism: Cobetia sp. UIB-001 (Prokaryotes > Bacteria > other Gammaproteobacteria > Cobetia)
Genes are placed on KEGG's reference pathway by orthology. The organism may not use every step.
Only part of this genome's gene assignments is listed here.
Class: Metabolism > Amino acid metabolism

Reactions:
Pyruvate => (S)-2-Acetolactate. (S)-2-Acetolactate + CO2 <=> 2 Pyruvate (R00226, EC 2.2.1.6). Catalysed by acetolactate synthase I/III small subunit: ilvN (HA399_16170).
2-Oxobutanoate => (S)-2-Aceto-2-hydroxybutanoate. Pyruvate + 2-Oxobutanoate <=> (S)-2-Aceto-2-hydroxybutanoate + CO2 (R08648, EC 2.2.1.6). Catalysed by acetolactate synthase I/III small subunit: ilvN.
(R)-2-Methylmalate => 2-Methylmaleate. (R)-2-Methylmalate <=> 2-Methylmaleate + H2O (R03896, EC 4.2.1.35). Catalysed by 3-isopropylmalate/(R)-2-methylmalate dehydratase small subunit: leuD (HA399_05080).
2-Methylmaleate => D-erythro-3-Methylmalate. 2-Methylmaleate + H2O <=> D-erythro-3-Methylmalate (R03898, EC 4.2.1.35). Catalysed by 3-isopropylmalate/(R)-2-methylmalate dehydratase small subunit: leuD.
D-erythro-3-Methylmalate => 2-Oxobutanoate. 2-Oxobutanoate + CO2 + NADH + H+ <=> D-erythro-3-Methylmalate + NAD+ (R00994, EC 1.1.1.85). Catalysed by 3-isopropylmalate dehydrogenase: leuB (HA399_05085).
alpha-Isopropylmalate <=> 2-Isopropylmaleate. alpha-Isopropylmalate <=> 2-Isopropylmaleate + H2O (R03968, EC 4.2.1.33). Catalysed by 3-isopropylmalate/(R)-2-methylmalate dehydratase small subunit: leuD.
(2R,3S)-3-Isopropylmalate <=> 2-Isopropylmaleate. (2R,3S)-3-Isopropylmalate <=> 2-Isopropylmaleate + H2O (R04001, EC 4.2.1.33). Catalysed by 3-isopropylmalate/(R)-2-methylmalate dehydratase small subunit: leuD.
(2R,3S)-3-Isopropylmalate <=> (2S)-2-Isopropyl-3-oxosuccinate. (2R,3S)-3-Isopropylmalate + NAD+ <=> (2S)-2-Isopropyl-3-oxosuccinate + NADH + H+ (R04426, EC 1.1.1.85). Catalysed by 3-isopropylmalate dehydrogenase: leuB.

Modules complete in this genome:
Isoleucine biosynthesis, threonine => 2-oxobutanoate => isoleucine (M00570)
